Generated by homology with MetaCyc database (JunGeng/Microbiota-D3): partial TCA cycle (obligate autotrophs)
Organism: Ruminococcus bromii
6 reactions and 5 genes.

1. glutamate dehydrogenase 1 (NADP-dependent);glutamate dehydrogenase 2 (NADP-dependent);glutamate dehydrogenase (NADP-dependent);L-glutamate:NADP+ oxidoreductase (deaminating), EC 1.4.1.4
   L-glutamate + NADP+ + H2O <-> 2-oxoglutarate + ammonium + NADPH + H+  (system)
   Genes: WP_092978124.1
   Rhea 11615; KEGG R00248

2. isocitrate dehydrogenase;NADP-dependent isocitrate dehydrogenase;NADP+-dependent isocitrate dehydrogenase, EC 1.1.1.42
   NADP+ + D-threo-isocitrate <-> 2-oxoglutarate + CO2 + NADPH  (system)
   Genes: WP_092974543.1
   Rhea 19632; KEGG R00267

3. fumarase;fumarate hydratase;fumarase C;fumarase A;fumarase B, EC 4.2.1.2
   (S)-malate <-> fumarate + H2O  (system)
   Genes: WP_092975092.1
   Rhea 12463; KEGG R01082

4. citrate synthase, EC 2.3.3.16, 2.3.3.1
   acetyl-CoA + oxaloacetate + H2O -> citrate + CoA + H+  (system)
   Genes: WP_092978363.1
   Rhea 16846; KEGG R00351

5. citrate hydro-lyase;citrate dehydratase;citrate hydro-lyase (cis-aconitate-forming);aconitase;aconitate hydratase;Cytoplasmic aconitate hydratase
   citrate <-> cis-aconitate + H2O  (system)
   Genes: WP_092974540.1
   Rhea 10231; KEGG R01325

6. D-threo-isocitrate hydro-lyase (cis-aconitate-forming);aconitate hydratase;aconitase
   cis-aconitate + H2O <-> D-threo-isocitrate  (system)
   Genes: WP_092974540.1
   Rhea 22147; KEGG R01900

Genes: WP_092978124.1, WP_092975092.1, WP_092978363.1, WP_092974540.1, WP_092974543.1